Valine, leucine and isoleucine biosynthesis in Alistipes finegoldii DSM 17242
Subsystem of . (ModelSEED/MicrobiomeNotebooks), a genome-scale metabolic model of Alistipes finegoldii DSM 17242. It holds 14 reactions and 9 genes.
The model file names no subsystems; reactions are grouped by the subsystem or pathway that their identifiers have in BiGG, VMH, KEGG or MetaCyc, so a group may be only a fragment of its pathway.

- NADP + 2,3-Dihydroxy-3-methylvalerate <-> NADPH + H+ + (R)-3-Hydroxy-3-methyl-2-oxopentanoate in the cytosol. (R)-2,3-Dihydroxy-3-methylpentanoate:NADP+ oxidoreductase (isomerizing) (EC 1.1.1.86), encoded by LHJMMB_07240 or LHJMMB_07240 or LHJMMB_07240.
- 2-Aceto-2-hydroxybutanoate <-> (R)-3-Hydroxy-3-methyl-2-oxopentanoate in the cytosol. (S)-2-Aceto-2-hydroxybutanoate:NADP+ oxidoreductase (isomerizing) (EC 1.1.1.86, 5.4.99.3), encoded by LHJMMB_07240 or LHJMMB_07240 or LHJMMB_07240.
- 3-Isopropylmalate <-> H2O + 2-Isopropylmaleate in the cytosol. 3-Isopropylmalate hydro-lyase (EC 4.2.1.33), encoded by LHJMMB_07195 and LHJMMB_07200.
- 2-Isopropylmalate <-> H2O + 2-Isopropylmaleate in the cytosol. 2-Isopropylmalate hydro-lyase (EC 4.2.1.33), encoded by LHJMMB_07200 or LHJMMB_07195.
- NAD + 3-Isopropylmalate <-> NADH + H+ + 2-isopropyl-3-oxosuccinate in the cytosol. 3-Isopropylmalate:NAD+ oxidoreductase (EC 1.1.1.85), encoded by LHJMMB_07210.
- H+ + 2-isopropyl-3-oxosuccinate -> CO2 + 4MOP in the cytosol. 2-Oxo-4-methyl-3-carboxypentanoate decarboxylation, no gene assigned.
- 2,3-Dihydroxy-3-methylvalerate -> H2O + 3MOP in the cytosol. (R)-2,3-Dihydroxy-3-methylpentanoate hydro-lyase (EC 4.2.1.9), encoded by LHJMMB_07225.
- NADH + CO2 + 2-Oxobutyrate <-> NAD + D-erythro-3-Methylmalate in the cytosol. (2R,3S)-3-methylmalate:NAD+ oxidoreductase (EC 1.1.1.85), encoded by LHJMMB_07210.
- NADP + 2,3-Dihydroxy-isovalerate <-> NADPH + H+ + 2-Oxo-3-hydroxyisovalerate in the cytosol. (R)-2,3-Dihydroxy-3-methylbutanoate:NADP+ oxidoreductase (isomerizing) (EC 1.1.1.86), encoded by LHJMMB_07240 or LHJMMB_07240 or LHJMMB_07240.
- H2O + Pyruvate + Acetyl-CoA -> CoA + H+ + D-Citramalate in the cytosol. rxn05109 (EC 2.3.1.182), encoded by LHJMMB_07205.
- Pyruvate + H+ + 2-Oxobutyrate -> CO2 + 2-Aceto-2-hydroxybutanoate in the cytosol. pyruvate:2-oxobutanoate acetaldehydetransferase (decarboxylating) (EC 2.2.1.6), encoded by LHJMMB_07230 and LHJMMB_07235.
- 2 Pyruvate + H+ -> CO2 + (2S)-2-hydroxy-2-methyl-3-oxobutanoate in the cytosol. pyruvate:pyruvate acetaldehydetransferase (decarboxylating) (EC 2.2.1.6, 4.1.3.18), encoded by LHJMMB_07230 and LHJMMB_07235.
- (2R)-2,3-dihydroxy-3-methylbutanoate -> H2O + 3-Methyl-2-oxobutanoate in the cytosol. (R)-2,3-Dihydroxy-3-methylbutanoate hydro-lyase (EC 4.2.1.9), encoded by LHJMMB_07225.
- H2O + Acetyl-CoA + 3-Methyl-2-oxobutanoate -> CoA + H+ + 2-Isopropylmalate in the cytosol. acetyl-CoA:3-methyl-2-oxobutanoate C-acetyltransferase (thioester-hydrolysing, carboxymethyl-forming) (EC 2.3.3.13, 4.1.3.12), encoded by LHJMMB_07190 or LHJMMB_07205.

Genes: LHJMMB_07190, LHJMMB_07205, LHJMMB_07240, LHJMMB_07195, LHJMMB_07200, LHJMMB_07210, LHJMMB_07225, LHJMMB_07230, LHJMMB_07235